# Cardiolipin Biosynthesis CL(a-13:0/14:0/18:0/i-20:0) (SMP0675199)

Organism: Rattus norvegicus
Category: Metabolite Pathway / Metabolic
Propagated by homology from SMP0230617

## Summary
Cardiolipin (CL) is an important component of the inner mitochondrial membrane where it constitutes about 20% of the total lipid composition. It is essential for the optimal function of numerous enzymes that are involved in mitochondrial energy metabolism (Wikipedia). Cardiolipin biosynthesis occurs mainly in the mitochondria, but there also exists an alternative synthesis route for CDP-diacylglycerol that takes place in the endoplasmic reticulum. This second route may supplement this pathway. All membrane-localized enzymes are coloured dark green in the image. First, dihydroxyacetone phosphate (or glycerone phosphate) from glycolysis is used by the cytosolic enzyme glycerol-3-phosphate dehydrogenase [NAD(+)] to synthesize sn-glycerol 3-phosphate. Second, the mitochondrial outer membrane enzyme glycerol-3-phosphate acyltransferase esterifies an acyl-group to the sn-1 position of sn-glycerol 3-phosphate to form 1-acyl-sn-glycerol 3-phosphate (lysophosphatidic acid or LPA). Third, the enzyme 1-acyl-sn-glycerol-3-phosphate acyltransferase converts LPA into phosphatidic acid (PA or 1,2-diacyl-sn-glycerol 3-phosphate) by esterifying an acyl-group to the sn-2 position of the glycerol backbone. PA is then transferred to the inner mitochondrial membrane to continue cardiolipin synthesis. Fourth, magnesium-dependent phosphatidate cytidylyltransferase catalyzes the conversion of PA into CDP-diacylglycerol. Fifth, CDP-diacylglycerol--glycerol-3-phosphate 3-phosphatidyltransferase synthesizes phosphatidylglycerophosphate (PGP). Sixth, phosphatidylglycerophosphatase and protein-tyrosine phosphatase dephosphorylates PGP to form phosphatidylglycerol (PG). Last, cardiolipin synthase catalyzes the synthesis of cardiolipin by transferring a phosphatidyl group from a second CDP-diacylglycerol to PG. It requires a divalent metal cation cofactor.

## References
PMID 15057822, PMID 22673903, PMID 15489334, PMID 15632090